One subsystem of blankName (saracardoso/Metabolic_Models), a genome-scale metabolic model of Homo sapiens: 6 reactions and 3 genes.

1. Phenylalanine Transaminase, Mitochondrial, EC 2.6.1.58
   AKG + phenylalanine <-> glutamate + phenylpyruvate  (mitochondria)
   Genes: GOT2 or TAT

2. Formation of Phenyl-Lactate, EC 1.1.1.28
   NAD+ + Phenyllactate -> H+ + NADH + phenylpyruvate  (cytosol) Closed in the default model.

3. Hydroxylation of 3- (3-Hydroxyphenyl)Propionate, EC 3.1.1.4
   H+ + NADPH + O2 + 3-(3-Hydroxy-Phenyl)Propionate -> H2O + NADP+ + 3-(3-Hydroxy-Phenyl)Propionate Hydroxy Derivative  (cytosol)
   Evidence: PMID 11375750

4. Glucuronidation of 3- (3-Hydroxyphenyl)Propionate Hydroxy Derivative
   UDP-glucuronate + 3-(3-Hydroxy-Phenyl)Propionate Hydroxy Derivative -> H+ + UDP + 3-(3-Hydroxy-Phenyl)Propionate Hydroxy Derivative Glucuronide  (cytosol)
   Evidence: PMID 11375750

5. Phenylacetate Coenzyme A Ligase, Mitochondrial
   ATP + CoA + phenylacetate -> AMP + PPi + phenylacetyl-CoA  (mitochondria) Closed in the default model.

6. Glycine-N-Acetyltransferase
   glycine + phenylacetyl-CoA -> CoA + H+ + phenylacetylglycine  (mitochondria)
   Genes: GLYAT
   Evidence: PMID 18854818, 21591676 Closed in the default model.

Subsystem: Phenylalanine metabolism